One subsystem of Phyllobacterium_sp_MAG_01_testmultiplegenomes (TheMEMOLab/SalmonMicrobialGenomeAtlas_SMGA), a genome-scale metabolic model of an organism or community that the file does not name: 9 reactions and 15 genes.

- GDP-4-dehydro-6-deoxy-alpha-D-mannose(2-) + H+ + NADPH => GDP-L-fucose(2-) + NADP+ in the cytosol. GDP-L-Fucose Synthase (EC 1.1.1.271), encoded by Phyllobacterium_sp._MAG_01__testmultiplegenomes.RAST.CDS.94.
- GTP + H+ + D-Mannose 1-phosphate => GDP-alpha-D-mannose(2-) + Diphosphate in the cytosol. mannose-1-phosphate guanylyltransferase (EC 2.7.7.13), encoded by Phyllobacterium_sp._MAG_01__testmultiplegenomes.RAST.CDS.3369 or Phyllobacterium_sp._MAG_01__testmultiplegenomes.RAST.CDS.542.
- GDP + H+ + D-Mannose 1-phosphate => GDP-alpha-D-mannose(2-) + phosphate in the cytosol. Mannose-1-Phosphate Guanylyltransferase (GDP) (EC 2.7.7.22), encoded by Phyllobacterium_sp._MAG_01__testmultiplegenomes.RAST.CDS.3369 or Phyllobacterium_sp._MAG_01__testmultiplegenomes.RAST.CDS.542.
- H2O + mannotriose (beta-1,4) <=> D-Galactose + Melibiose in the cytosol. Alpha-galactosidase (EC 3.2.1.22), encoded by Phyllobacterium_sp._MAG_01__testmultiplegenomes.RAST.CDS.3275 or Phyllobacterium_sp._MAG_01__testmultiplegenomes.RAST.CDS.3270 or Phyllobacterium_sp._MAG_01__testmultiplegenomes.RAST.CDS.2346 or Phyllobacterium_sp._MAG_01__testmultiplegenomes.RAST.CDS.927.
- D-Mannose 1-phosphate <=> D-Mannose 6-phosphate in the cytosol. Phosphomannomutase (EC 5.4.2.8), encoded by Phyllobacterium_sp._MAG_01__testmultiplegenomes.RAST.CDS.2246 or Phyllobacterium_sp._MAG_01__testmultiplegenomes.RAST.CDS.3370.
- NAD+ + D-Sorbitol 6-phosphate <=> D-Fructose 6-phosphate + H+ + NADH in the cytosol. sorbitol-6-phosphate dehydrogenase (EC 1.1.1.140), encoded by Phyllobacterium_sp._MAG_01__testmultiplegenomes.RAST.CDS.2461 or Phyllobacterium_sp._MAG_01__testmultiplegenomes.RAST.CDS.341 or Phyllobacterium_sp._MAG_01__testmultiplegenomes.RAST.CDS.4349.
- D-Fructose 6-phosphate + phosphate => Acetyl phosphate + D-Erythrose 4-phosphate + H2O in the cytosol. D-Fructose-6-phosphate D-erythrose-4-phosphate-lyase, encoded by Phyllobacterium_sp._MAG_01__testmultiplegenomes.RAST.CDS.380.
- D-glucose <=> D-Fructose in the cytosol. xylose isomerase (EC 5.3.1.5), encoded by Phyllobacterium_sp._MAG_01__testmultiplegenomes.RAST.CDS.1708.
- ATP + D-Fructose => ADP + D-Fructose 6-phosphate + H+ in the cytosol. Hexokinase (D-Fructose:ATP) (EC 2.7.1.1, 2.7.1.4), encoded by Phyllobacterium_sp._MAG_01__testmultiplegenomes.RAST.CDS.3392.

Genes: Phyllobacterium_sp._MAG_01__testmultiplegenomes.RAST.CDS.380, Phyllobacterium_sp._MAG_01__testmultiplegenomes.RAST.CDS.94, Phyllobacterium_sp._MAG_01__testmultiplegenomes.RAST.CDS.3392, Phyllobacterium_sp._MAG_01__testmultiplegenomes.RAST.CDS.3369, Phyllobacterium_sp._MAG_01__testmultiplegenomes.RAST.CDS.542, Phyllobacterium_sp._MAG_01__testmultiplegenomes.RAST.CDS.3275, Phyllobacterium_sp._MAG_01__testmultiplegenomes.RAST.CDS.3270, Phyllobacterium_sp._MAG_01__testmultiplegenomes.RAST.CDS.2346, Phyllobacterium_sp._MAG_01__testmultiplegenomes.RAST.CDS.927, Phyllobacterium_sp._MAG_01__testmultiplegenomes.RAST.CDS.2246, Phyllobacterium_sp._MAG_01__testmultiplegenomes.RAST.CDS.3370, Phyllobacterium_sp._MAG_01__testmultiplegenomes.RAST.CDS.2461, Phyllobacterium_sp._MAG_01__testmultiplegenomes.RAST.CDS.341, Phyllobacterium_sp._MAG_01__testmultiplegenomes.RAST.CDS.4349, Phyllobacterium_sp._MAG_01__testmultiplegenomes.RAST.CDS.1708

Subsystem: Fructose and mannose metabolism